One subsystem of 2775506928_genes (wtscott31/megasphaera-mjr8396c-gem), a genome-scale metabolic model of Megasphaera sp. MJR8396C: 8 reactions and 14 genes.

1. Ethanol:NADP+ oxidoreductase, EC 1.1.1.2
   NADP + Ethanol <-> H+ + NADPH + Acetaldehyde  (cytosol)
   Genes: 2776381498 or 2776381810 or 2776382851 or 2776382938 or 2776382940 or 2776383206

2. Glycerol:NADP+ oxidoreductase, EC 1.1.1.21
   NADP + Glycerol <-> H+ + NADPH + D-Glyceraldehyde  (cytosol)
   Genes: 2776381394 or 2776381395 or 2776381498 or 2776381810 or 2776382137 or 2776382851 or 2776382938 or 2776382940 or 2776383206 or 2776383433

3. 2-dehydro-3-deoxy-L-pentonate glycolaldehyde-lyase (pyruvate-forming), EC 4.1.2.28
   2-Dehydro-3-deoxy-L-pentonate <-> Pyruvate + Glycolaldehyde  (cytosol)
   Genes: 2776381459

4. 2-dehydro-3-deoxy-D-pentonate glycolaldehyde-lyase (pyruvate-forming), EC 4.1.2.28
   2-Dehydro-3-deoxy-D-xylonate <-> Pyruvate + Glycolaldehyde  (cytosol)
   Genes: 2776381459

5. (R)-Mevalonate:NADP+ oxidoreductase, EC 1.1.1.2
   NADPH + Mevaldate -> NADP + Mevalonic acid  (cytosol)
   Genes: 2776381498 or 2776381810 or 2776382851 or 2776382938 or 2776382940 or 2776383206

6. D-Xylonate hydro-lyase, EC 4.2.1.82
   D-Xylonate -> H2O + 2-Dehydro-3-deoxy-D-xylonate  (cytosol)
   Genes: 2776381224 or 2776381462 or 2776381464

7. indole-3-ethanol:NADP+ oxidoreductase, EC 1.1.1.2
   NADP + Tryptophol <-> H+ + NADPH + Indoleacetaldehyde  (cytosol)
   Genes: 2776381498 or 2776381810 or 2776382851 or 2776382938 or 2776382940 or 2776383206

8. 6-Hydroxyhexanoate:NADP+ oxidoreductase, EC 1.1.1.2
   NADP + 6-Hydroxyhexanoate <-> H+ + NADPH + 6-Oxohexanoate  (cytosol)
   Genes: 2776381498 or 2776381810 or 2776382851 or 2776382938 or 2776382940 or 2776383206

Genes: 2776381498, 2776381810, 2776382851, 2776382938, 2776382940, 2776383206, 2776381394, 2776381395, 2776382137, 2776383433, 2776381459, 2776381224, 2776381462, 2776381464

Subsystem: ethylene glycol biosynthesis (engineered)